One subsystem of AGORA2 Streptococcus agalactiae GB00864, a genome-scale metabolic model of Streptococcus agalactiae GB00864, version 2.01: 4 reactions and 6 genes.

1. Retinol Dehydrogenase (All-Trans), EC 1.1.1.1, 1.1.1.105
   NAD+ + All-trans-Retinol <=> H+ + NADH + All-trans-Retinal  (cytosol)
   Genes: QOR44_RS07990 [WP_001200719.1] or SAG0340_RS114265 or SAG0340_RS114270

2. Retinol Isomerase (11-Cis), EC 5.2.1.7
   All-trans-Retinol <=> 11-cis-retinol  (cytosol)
   Genes: tpiA [WP_000087883.1]

3. Long-Chain-Alcohol O-Fatty-Acyltransferase, EC 2.3.1.75, 2.3.1.76, 2.3.1.135
   Palmitoyl-CoA (n-C16:0CoA) + 11-cis-retinol <=> 11-Cis-Retinyl-Palmitate + CoA  (cytosol)
   Genes: SAG0340_RS111295 or WP_032455489.1

4. Acyl-CoA:retinol O-acyltransferase
   Acyl coenzyme A + All-trans-Retinol <=> Retinyl Ester + CoA + H+  (cytosol)
   Genes: SAG0340_RS111295 or WP_032455489.1

Subsystem: Vitamin A metabolism